Carnobacterium_maltaromaticum_S44_bc39__testmultiplegenomes.RAST.fbamodel (TheMEMOLab/SalmonMicrobialGenomeAtlas_SMGA): One carbon pool by folate
Organism: Carnobacterium maltaromaticum
9 reactions and 10 genes.
The model file names no subsystems; reactions are grouped by the subsystem or pathway that their identifiers have in BiGG, VMH, KEGG or MetaCyc, so a group may be only a fragment of its pathway.

1. 5-methyltetrahydrofolate:NADP+ oxidoreductase, EC 1.5.1.20
   NADP + 5-Methyltetrahydrofolate <-> NADPH + H+ + 5-10-Methylenetetrahydrofolate  (cytosol_0)
   Genes: Carnobacterium_maltaromaticum_S44_bc39__testmultiplegenomes.RAST.CDS.1294 or Carnobacterium_maltaromaticum_S44_bc39__testmultiplegenomes.RAST.CDS.1292 or Carnobacterium_maltaromaticum_S44_bc39__testmultiplegenomes.RAST.CDS.1293

2. 5,10-methylenetetrahydrofolate:NADP+ oxidoreductase, EC 1.5.1.5
   NADP + 5-10-Methylenetetrahydrofolate <-> NADPH + 5-10-Methenyltetrahydrofolate  (cytosol_0)
   Genes: Carnobacterium_maltaromaticum_S44_bc39__testmultiplegenomes.RAST.CDS.2511

3. 5,10-Methenyltetrahydrofolate 5-hydrolase(decyclizing), EC 3.5.4.9
   H2O + 5-10-Methenyltetrahydrofolate <-> H+ + 10-Formyltetrahydrofolate  (cytosol_0)
   Genes: Carnobacterium_maltaromaticum_S44_bc39__testmultiplegenomes.RAST.CDS.2511

4. rxn03005, EC 2.1.2.2
   2 H+ + Tetrahydrofolate + N-Formyl-GAR <-> H2O + 5-10-Methenyltetrahydrofolate + GAR  (cytosol_0)
   Genes: Carnobacterium_maltaromaticum_S44_bc39__testmultiplegenomes.RAST.CDS.2946

5. S Aminomethyldihydrolipoylprotein 6S tetrahydrofolate aminomethyltransferase ammonia forming, EC 2.1.2.10
   H2O + 5-10-Methenyltetrahydrofolate <-> H+ + 5-Formyltetrahydrofolate  (cytosol_0)
   Genes: Carnobacterium_maltaromaticum_S44_bc39__testmultiplegenomes.RAST.CDS.957

6. 5-Formyltetrahydrofolate cyclo-ligase (ADP-forming), EC 6.3.3.2
   ATP + 5-Formyltetrahydrofolate -> ADP + Phosphate + 5-10-Methenyltetrahydrofolate  (cytosol_0)
   Genes: Carnobacterium_maltaromaticum_S44_bc39__testmultiplegenomes.RAST.CDS.2405

7. Formate:tetrahydrofolate ligase (ADP-forming), EC 6.3.4.3
   ATP + Formate + Tetrahydrofolate -> ADP + Phosphate + 10-Formyltetrahydrofolate  (cytosol_0)
   Genes: Carnobacterium_maltaromaticum_S44_bc39__testmultiplegenomes.RAST.CDS.1861 or Carnobacterium_maltaromaticum_S44_bc39__testmultiplegenomes.RAST.CDS.1860

8. 5,6,7,8-Tetrahydrofolate:NADP+ oxidoreductase, EC 1.5.1.3
   NADP + Tetrahydrofolate <-> NADPH + H+ + Dihydrofolate  (cytosol_0)
   Genes: Carnobacterium_maltaromaticum_S44_bc39__testmultiplegenomes.RAST.CDS.1869

9. Dihydrofolate:NADP+ oxidoreductase, EC 1.5.1.3
   NADP + Dihydrofolate <-> NADPH + H+ + Folate  (cytosol_0)
   Genes: Carnobacterium_maltaromaticum_S44_bc39__testmultiplegenomes.RAST.CDS.1869